Path2Models BMID000000142693: Alanine, aspartate and glutamate metabolism
Organism: Staphylococcus aureus subsp. aureus LGA251
26 reactions and 22 genes.
The model assigns no subsystems; reactions are grouped by the KEGG pathway of their KEGG reaction, so a group may be only a fragment of its pathway. Arrows are two-way because the pipeline did not curate directions.

1. 5-phosphoribosylamine:diphosphate phospho-alpha-D-ribosyltransferase (glutamate-amidating), EC 2.4.2.14
   H2O + L-glutamine zwitterion + 5-phosphoribosyl diphosphate <-> diphosphate(3-) + 5-phosphonato-D-ribosylaminium(1-) + L-glutamate  (intracellular)
   Genes: SARLGA251_09840

2. hydrogen-carbonate:L-glutamine amido-ligase (ADP-forming, carbamate-phosphorylating), EC 6.3.5.5
   H2O + 2 ATP + L-glutamine zwitterion + bicarbonate <-> 2 H(+) + carbamoyl phosphate(2-) + 2 ADP + L-glutamate + phosphate  (intracellular)
   Genes: SARLGA251_11130 or SARLGA251_11140

3. carbamoyl-phosphate:L-aspartate carbamoyltransferase, EC 2.1.3.2
   H(+) + N-carbamoyl-L-aspartate(2-) + phosphate <-> carbamoyl phosphate(2-) + L-aspartate(1-)  (intracellular)
   Genes: SARLGA251_11110

4. IMP:L-aspartate ligase (GDP-forming), EC 6.3.4.4
   H(+) + IMP(2-) + L-aspartate(1-) + GTP <-> 2 H(+) + GDP(2-) + N(6)-(1,2-dicarboxylatoethyl)-AMP(4-) + phosphate  (intracellular)
   Genes: SARLGA251_00170

5. N6-(1,2-dicarboxyethyl)AMP AMP-lyase (fumarate-forming), EC 4.3.2.2
   AMP + fumarate(2-) <-> N(6)-(1,2-dicarboxylatoethyl)-AMP(4-)  (intracellular)
   Genes: SARLGA251_17930

6. L-Asparagine amidohydrolase, EC 3.5.1.1, 3.5.1.38, 3.5.5.4
   NH4(+) + L-aspartate(1-) <-> L-asparagine zwitterion + H2O  (intracellular)
   Genes: SARLGA251_13910

7. L-aspartate:ammonia ligase (AMP-forming), EC 6.3.1.1, 6.3.5.4
   H(+) + diphosphate(3-) + AMP + L-asparagine zwitterion <-> NH4(+) + ATP + L-aspartate(1-)  (intracellular)
   Genes: SARLGA251_13910

8. L-Citrulline:L-aspartate ligase (AMP-forming), EC 6.3.4.5
   H(+) + diphosphate(3-) + AMP + (N(omega)-L-arginino)succinate(1-) <-> L-citrulline zwitterion + ATP + L-aspartate(1-)  (intracellular)
   Genes: SARLGA251_08790

9. L-aspartate:L-glutamine amido-ligase (AMP-forming), EC 6.3.5.4
   H2O + ATP + L-glutamine zwitterion + L-aspartate(1-) <-> H(+) + diphosphate(3-) + AMP + L-asparagine zwitterion + L-glutamate  (intracellular)
   Genes: SARLGA251_13910 or SARLGA251_04050 or SARLGA251_04060

10. L-Glutamate:NADP+ oxidoreductase (transaminating), EC 1.4.1.13
   H(+) + 2-oxoglutarate + L-glutamine zwitterion + NADPH <-> NADP(+) + 2 L-glutamate  (intracellular)
   Genes: SARLGA251_04050 or SARLGA251_04060 or SARLGA251_08760

11. L-glutamate:NAD+ oxidoreductase (transaminating), EC 1.4.1.14
   H(+) + NADH(2-) + 2-oxoglutarate + L-glutamine zwitterion <-> NAD(+) + 2 L-glutamate  (intracellular)
   Genes: SARLGA251_04050 or SARLGA251_04060 or SARLGA251_08760

12. L-glutamate:NAD+ oxidoreductase (deaminating), EC 1.4.1.2, 1.4.1.3, 1.4.1.4
   H2O + NAD(+) + L-glutamate <-> H(+) + NADH(2-) + NH4(+) + 2-oxoglutarate  (intracellular)
   Genes: SARLGA251_08760 or SARLGA251_04050 or SARLGA251_04060

13. 4-aminobutanoate:2-oxoglutarate aminotransferase, EC 2.6.1.19
   4-oxobutanoate + L-glutamate <-> 4-aminobutanoate + 2-oxoglutarate  (intracellular)
   Genes: SARLGA251_23770

14. 4-aminobutyrate transaminase (pyruvate dependent), EC 2.6.1.-, 2.6.1.96
   4-oxobutanoate + L-alanine zwitterion <-> 4-aminobutanoate + pyruvate  (intracellular)
   Genes: SARLGA251_23770

15. L-Alanine:NAD+ oxidoreductase (deaminating), EC 1.4.1.1
   H2O + L-alanine zwitterion + NAD(+) <-> H(+) + NADH(2-) + NH4(+) + pyruvate  (intracellular)
   Genes: SARLGA251_13540 or SARLGA251_16000

16. (S)-1-pyrroline-5-carboxylate:NAD+ oxidoreductase, EC 1.5.1.-, 1.5.1.12
   2 H2O + (S)-1-pyrroline-5-carboxylate + NAD(+) <-> H(+) + NADH(2-) + L-glutamate  (intracellular)
   Genes: SARLGA251_23290

17. L-Glutamate:ammonia ligase (ADP-forming), EC 6.3.1.2
   H(+) + L-glutamine zwitterion + ADP + phosphate <-> NH4(+) + ATP + L-glutamate  (intracellular)
   Genes: SARLGA251_12190

18. (S)-1-pyrroline-5-carboxylate:NADP+ oxidoreductase, EC 1.5.1.12
   2 H2O + (S)-1-pyrroline-5-carboxylate + NADP(+) <-> H(+) + NADPH + L-glutamate  (intracellular)
   Genes: SARLGA251_23290

19. L-glutamine:D-fructose-6-phosphate isomerase (deaminating), EC 2.6.1.16
   L-glutamine zwitterion + beta-D-fructofuranose 6-phosphate(2-) <-> 2-ammonio-2-deoxy-D-glucopyranose 6-phosphate(1-) + L-glutamate  (intracellular)
   Genes: SARLGA251_19510 or SARLGA251_05050 or SARLGA251_19920

20. L-Glutamine amidohydrolase, EC 1.4.1.13, 1.4.7.1, 3.5.1.2, 3.5.1.38, 4.3.3.6, 6.3.5.4, 6.3.5.5
   H2O + L-glutamine zwitterion <-> NH4(+) + L-glutamate  (intracellular)
   Genes: SARLGA251_12190

21. L-Glutamate:NADP+ oxidoreductase (deaminating), EC 1.4.1.13, 1.4.1.2, 1.4.1.3, 1.4.1.4
   H2O + NADP(+) + L-glutamate <-> H(+) + NH4(+) + 2-oxoglutarate + NADPH  (intracellular)
   Genes: SARLGA251_04050 or SARLGA251_04060 or SARLGA251_08760

22. L-Alanine:2-oxoglutarate aminotransferase, EC 2.6.1.2
   pyruvate + L-glutamate <-> 2-oxoglutarate + L-alanine zwitterion  (intracellular)
   Genes: SARLGA251_13540 or SARLGA251_16000

23. L-Alanine:glyoxylate aminotransferase, EC 2.6.1.44
   pyruvate + glycine <-> L-alanine zwitterion + glyoxylate  (intracellular)
   Genes: SARLGA251_13540 or SARLGA251_16000

24. L-alanine:oxaloacetate aminotransferase, EC 2.6.1.12
   pyruvate + L-aspartate(1-) <-> L-alanine zwitterion + oxaloacetate  (intracellular)
   Genes: SARLGA251_13540 or SARLGA251_16000

25. Carbon-dioxide:ammonia ligase (ADP-forming,carbamate-phosphorylating), EC 6.3.4.16
   3 H(+) + carbamoyl phosphate(2-) + 2 ADP + phosphate <-> CO(2) + NH4(+) + H2O + 2 ATP  (intracellular)
   Genes: SARLGA251_10790 or SARLGA251_24040

26. 2-(Nomega-L-arginino)succinate arginine-lyase (fumarate-forming), EC 4.3.2.1
   L-argininium(1+) + fumarate(2-) <-> (N(omega)-L-arginino)succinate(1-)  (intracellular)
   Genes: SARLGA251_08780

Genes: SARLGA251_09840, SARLGA251_17930, SARLGA251_00170, SARLGA251_11130, SARLGA251_11140, SARLGA251_11110, SARLGA251_13910, SARLGA251_08790, SARLGA251_08780, SARLGA251_13540, SARLGA251_16000, SARLGA251_04050, SARLGA251_04060, SARLGA251_08760, SARLGA251_23770, SARLGA251_12190, SARLGA251_23290, SARLGA251_19510, SARLGA251_05050, SARLGA251_19920, SARLGA251_10790, SARLGA251_24040